Transport, Outer Membrane Porin in Escherichia coli str. K-12 substr. MG1655 (part 2 of 2)
Subsystem of iJO1366_curated (dandanvidi/catalytic-rates), a genome-scale metabolic model of Escherichia coli str. K-12 substr. MG1655. It holds 270 reactions and 7 genes.

134. Glycerol-3-phosphate transport via diffusion (extracellular to periplasm) (GLYC3Ptex)
   Glycerol 3-phosphate [extracellular] <=> Glycerol 3-phosphate [periplasm]
   Genes: phoE or ompF or ompN or ompC

135. D-glycerate transport via diffusion (extracellular to periplasm) (GLYCAtex)
   (R)-Glycerate [extracellular] <=> (R)-Glycerate [periplasm]
   Genes: phoE or ompF or ompN or ompC

136. glycolate transport via diffusion (extracellular to periplasm) (GLYCLTtex)
   Glycolate [extracellular] <=> Glycolate [periplasm]
   Genes: phoE or ompF or ompN or ompC

137. glycerol transport via diffusion (extracellular to periplasm) (GLYCtex)
   Glycerol [extracellular] <=> Glycerol [periplasm]
   Genes: phoE or ompF or ompN or ompC

138. Glycine transport via diffusion (extracellular to periplasm) (GLYtex)
   Glycine [extracellular] <=> Glycine [periplasm]
   Genes: phoE or ompF or ompN or ompC

139. GMP transport via diffusion (extracellular to periplasm) (GMPtex)
   GMP [extracellular] <=> GMP [periplasm]
   Genes: ompN or ompC or phoE or ompF

140. guanosine transport via diffusion (extracellular to periplasm) (GSNtex)
   Guanosine [extracellular] <=> Guanosine [periplasm]
   Genes: phoE or ompF or ompN or ompC

141. glutathione (ox) transport via diffusion (extracellular to periplasm) (GTHOXtex)
   Oxidized glutathione [extracellular] <=> Oxidized glutathione [periplasm]
   Genes: phoE or ompF or ompN or ompC

142. glutathione transport via diffusion (extracellular to periplasm) (GTHRDtex)
   Reduced glutathione [extracellular] <=> Reduced glutathione [periplasm]
   Genes: phoE or ompF or ompN or ompC

143. GTP transport via diffusion (extracellular to periplasm) (GTPtex)
   GTP [extracellular] <=> GTP [periplasm]
   Genes: phoE or ompF or ompN or ompC

144. hydrogen peroxide transport via diffusion (external) (H2O2tex)
   Hydrogen peroxide [extracellular] <=> Hydrogen peroxide [periplasm]
   Genes: phoE or ompF or ompN or ompC

145. H2O transport via diffusion (extracellular to periplasm) (H2Otex)
   H2O [extracellular] <=> H2O [periplasm]
   Genes: ompA or ompL or ompC or phoE or ompG or ompN or ompF (can also be spontaneous)

146. h2s transport via diffusion (extracellular to periplasm) (H2Stex)
   Hydrogen sulfide [extracellular] <=> Hydrogen sulfide [periplasm]
   Genes: phoE or ompF or ompN or ompC

147. hydrogen transport via diffusion (extracellular to periplasm) (H2tex)
   H2 [extracellular] <=> H2 [periplasm]
   Genes: phoE or ompF or ompN or ompC

148. 3-hydroxycinnamic acid transport via diffusion (extracellular to periplasm) (HCINNMtex)
   3-hydroxycinnamic acid [extracellular] <=> 3-hydroxycinnamic acid [periplasm]
   Genes: phoE or ompF or ompN or ompC

149. mercury (Hg+2) transport via diffusion (extracellular to periplasm) (HG2tex)
   Hg2+ [extracellular] <=> Hg2+ [periplasm]
   Genes: phoE or ompF or ompN or ompC

150. L-histidine transport via diffusion (extracellular to periplasm) (HIStex)
   L-Histidine [extracellular] <=> L-Histidine [periplasm]
   Genes: phoE or ompF or ompN or ompC

151. L-homoserine transport via diffusion (extracellular to periplasm) (HOMtex)
   L-Homoserine [extracellular] <=> L-Homoserine [periplasm]
   Genes: phoE or ompF or ompN or ompC

152. 3-(3-hydroxyphenyl)propionate transport via diffusion (extracellular to periplasm) (HPPPNtex)
   3-(3-hydroxy-phenyl)propionate [extracellular] <=> 3-(3-hydroxy-phenyl)propionate [periplasm]
   Genes: ompF or ompN or ompC or phoE

153. Hexanoate transport via diffusion (extracellular to periplasm) (HXAtex)
   Hexanoate (n-C6:0) [extracellular] <=> Hexanoate (n-C6:0) [periplasm]
   Genes: ompC or phoE or ompF or ompN

154. Hypoxanthine transport via diffusion (extracellular to periplasm) (HYXNtex)
   Hypoxanthine [extracellular] <=> Hypoxanthine [periplasm]
   Genes: phoE or ompF or ompN or ompC

155. proton transport via diffusion (extracellular to periplasm) (Htex)
   H+ [extracellular] <=> H+ [periplasm]
   Genes: ompF or ompN or ompC or phoE

156. L-idonate transport via diffusion (extracellular to periplasm) (IDONtex)
   L-Idonate [extracellular] <=> L-Idonate [periplasm]
   Genes: phoE or ompF or ompN or ompC

157. L-isoleucine transport via diffusion (extracellular to periplasm) (ILEtex)
   L-Isoleucine [extracellular] <=> L-Isoleucine [periplasm]
   Genes: phoE or ompF or ompN or ompC

158. IMP transport via diffusion (extracellular to periplasm) (IMPtex)
   IMP [extracellular] <=> IMP [periplasm]
   Genes: phoE or ompF or ompN or ompC

159. Indole transport via diffusion (extracellular to periplasm) (INDOLEtex)
   Indole [extracellular] <=> Indole [periplasm]
   Genes: phoE or ompF or ompN or ompC

160. inositol transport via diffusion (extracellular to periplasm) (INSTtex)
   myo-Inositol [extracellular] <=> myo-Inositol [periplasm]
   Genes: phoE or ompF or ompN or ompC

161. isethionate transport via diffusion (extracellular to periplasm) (ISETACtex)
   Isethionic acid [extracellular] <=> Isethionic acid [periplasm]
   Genes: phoE or ompF or ompN or ompC

162. potassium transport via diffusion (extracellular to periplasm) (Ktex)
   potassium [extracellular] <=> potassium [periplasm]
   Genes: phoE or ompF or ompN or ompC

163. L-lactate transport via diffusion (extracellular to periplasm) (L_LACtex)
   L-Lactate [extracellular] <=> L-Lactate [periplasm]
   Genes: ompF or ompN or ompC or phoE

164. L-alanyl-D-glutamate transport via diffusion (extracellular to periplasm) (LALADGLUtex)
   L-alanine-D-glutamate [extracellular] <=> L-alanine-D-glutamate [periplasm]
   Genes: ompC or ompN or phoE or ompF

165. L-alanyl-L-glutamate transport via diffusion (extracellular to periplasm) (LALALGLUtex)
   L-alanine-L-glutamate [extracellular] <=> L-alanine-L-glutamate [periplasm]
   Genes: ompC or ompN or phoE or ompF

166. Lactose transport via diffusion (extracellular to periplasm) (LCTStex)
   Lactose [extracellular] <=> Lactose [periplasm]
   Genes: phoE or ompF or ompN or ompC

167. L-leucine transport via diffusion (extracellular to periplasm) (LEUtex)
   L-Leucine [extracellular] <=> L-Leucine [periplasm]
   Genes: phoE or ompF or ompN or ompC

168. lipoate transport via diffusion (extracellular to periplasm) (LIPOtex)
   Lipoate [extracellular] <=> Lipoate [periplasm]
   Genes: ompN or ompC or ompF or phoE

169. L-lysine transport via diffusion (extracellular to periplasm) (LYStex)
   L-Lysine [extracellular] <=> L-Lysine [periplasm]
   Genes: phoE or ompF or ompN or ompC

170. L-Lyxose transport via diffusion (extracellular to periplasm) (LYXtex)
   L-Lyxose [extracellular] <=> L-Lyxose [periplasm]
   Genes: phoE or ompF or ompN or ompC

171. D-Malate transport via diffusion (extracellular to periplasm) (MALDtex)
   D-Malate [extracellular] <=> D-Malate [periplasm]
   Genes: ompC or ompN or phoE or ompF

172. Malate transport via diffusion (extracellular to periplasm) (MALtex)
   L-Malate [extracellular] <=> L-Malate [periplasm]
   Genes: phoE or ompF or ompN or ompC

173. Mannose 6-phosphate transport via diffusion (extracellular to periplasm) (MAN6Ptex)
   D-Mannose 6-phosphate [extracellular] <=> D-Mannose 6-phosphate [periplasm]
   Genes: phoE or ompF or ompN or ompC

174. 2-O-alpha-mannosyl-D-glycerate transport via diffusion (extracellular to periplasm) (MANGLYCtex)
   2(alpha-D-Mannosyl)-D-glycerate [extracellular] <=> 2(alpha-D-Mannosyl)-D-glycerate [periplasm]
   Genes: phoE or ompF or ompN or ompC

175. D-mannose transport via diffusion (extracellular to periplasm) (MANtex)
   D-Mannose [extracellular] <=> D-Mannose [periplasm]
   Genes: phoE or ompF or ompN or ompC

176. melibiose transport via diffusion (extracellular to periplasm) (MELIBtex)
   Melibiose [extracellular] <=> Melibiose [periplasm]
   Genes: phoE or ompF or ompN or ompC

177. Methanol transport via diffusion (extracellular to periplasm) (MEOHtex)
   Methanol [extracellular] <=> Methanol [periplasm]
   Genes: ompN or ompF or ompC or phoE

178. D-methionine transport via diffusion (extracellular to periplasm) (METDtex)
   D-Methionine [extracellular] <=> D-Methionine [periplasm]
   Genes: phoE or ompF or ompN or ompC

179. L-methionine S-oxide diffusion (extracellular) (METSOX1tex)
   L-Methionine Sulfoxide [extracellular] <=> L-Methionine Sulfoxide [periplasm]
   Genes: phoE or ompF or ompN or ompC

180. L-methionine R-oxide diffusion (extracellular) (METSOX2tex)
   L-methionine-R-sulfoxide [extracellular] <=> L-methionine-R-sulfoxide [periplasm]
   Genes: phoE or ompF or ompN or ompC

181. L-methionine transport via diffusion (extracellular to periplasm) (METtex)
   L-Methionine [extracellular] <=> L-Methionine [periplasm]
   Genes: phoE or ompF or ompN or ompC

182. magnesium (Mg+2) transport via diffusion (extracellular to periplasm) (MG2tex)
   magnesium [extracellular] <=> magnesium [periplasm]
   Genes: phoE or ompF or ompN or ompC

183. Minocycline transport via diffusion (extracellular to periplasm) (MINCYCtex)
   minocycline [extracellular] <=> minocycline [periplasm]
   Genes: ompN or ompC or ompF or phoE

184. S-methyl-L-methionine transport via diffusion (extracellular to periplasm) (MMETtex)
   S-Methyl-L-methionine [extracellular] <=> S-Methyl-L-methionine [periplasm]
   Genes: phoE or ompF or ompN or ompC

185. mannitol transport via diffusion (extracellular to periplasm) (MNLtex)
   D-Mannitol [extracellular] <=> D-Mannitol [periplasm]
   Genes: phoE or ompF or ompN or ompC

186. Manganese (Mn+2) transport via diffusion (extracellular to periplasm) (MNtex)
   Mn2+ [extracellular] <=> Mn2+ [periplasm]
   Genes: phoE or ompF or ompN or ompC

187. molybdate transport via diffusion (extracellular to periplasm) (MOBDtex)
   Molybdate [extracellular] <=> Molybdate [periplasm]
   Genes: phoE or ompF or ompN or ompC

188. methanesulfonate transport via diffusion (extracellular to periplasm) (MSO3tex)
   methanesulfonate [extracellular] <=> methanesulfonate [periplasm]
   Genes: phoE or ompF or ompN or ompC

189. nitrious oxide transport via diffusion (extracellular to periplasm) (N2Otex)
   Nitrous oxide [extracellular] <=> Nitrous oxide [periplasm]
   Genes: phoE or ompF or ompN or ompC

190. Nicotinic acid transport via diffusion (extracellular to periplasm) (NACtex)
   Nicotinate [extracellular] <=> Nicotinate [periplasm]
   Genes: phoE or ompF or ompN or ompC

191. sodium transport via diffusion (extracellular to periplasm) (NAtex)
   Sodium [extracellular] <=> Sodium [periplasm]
   Genes: phoE or ompF or ompN or ompC

192. ammonia transport via diffusion (extracellular to periplasm) (NH4tex)
   Ammonium [extracellular] <=> Ammonium [periplasm]
   Genes: phoE or ompF or ompN or ompC

193. nickel transport via diffusion (extracellular to periplasm) (NI2tex)
   nickel [extracellular] <=> nickel [periplasm]
   Genes: phoE or ompF or ompN or ompC

194. NMN transport via diffusion (extracellular to periplasm) (NMNtex)
   NMN [extracellular] <=> NMN [periplasm]
   Genes: phoE or ompF or ompN or ompC

195. nitrite transport via diffusion (extracellular to periplasm) (NO2tex)
   Nitrite [extracellular] <=> Nitrite [periplasm]
   Genes: phoE or ompF or ompN or ompC

196. nitrate transport via diffusion (extracellular to periplasm) (NO3tex)
   Nitrate [extracellular] <=> Nitrate [periplasm]
   Genes: ompN or phoE or ompF or ompC

197. nitric oxide transport via diffusion (extracellular to periplasm) (NOtex)
   Nitric oxide [extracellular] <=> Nitric oxide [periplasm]
   Genes: phoE or ompF or ompN or ompC

198. superoxide anion transport via diffusion (extracellular to periplasm) (O2Stex)
   Superoxide anion [extracellular] <=> Superoxide anion [periplasm]
   Genes: ompN or ompC or phoE or ompF

199. oxygen transport via diffusion (extracellular to periplasm) (O2tex)
   O2 [extracellular] <=> O2 [periplasm]
   Genes: phoE or ompF or ompN or ompC

200. Octanoate transport via diffusion (extracellular to periplasm) (OCTAtex)
   octanoate (n-C8:0) [extracellular] <=> octanoate (n-C8:0) [periplasm]
   Genes: phoE or ompF or ompN or ompC

201. ornithine transport via diffusion (extracellular to periplasm) (ORNtex)
   Ornithine [extracellular] <=> Ornithine [periplasm]
   Genes: phoE or ompF or ompN or ompC

202. Orotate transport via diffusion (extracellular to periplasm) (OROTtex)
   Orotate [extracellular] <=> Orotate [periplasm]
   Genes: ompC or ompN or ompF or phoE

203. phenethylacetaldehyde transport via diffusion (extracellular to periplasm) (PACALDtex)
   Phenylacetaldehyde [extracellular] <=> Phenylacetaldehyde [periplasm]
   Genes: phoE or ompF or ompN or ompC

204. phenethylamine transport via diffusion (extracellular to periplasm) (PEAMNtex)
   Phenethylamine [extracellular] <=> Phenethylamine [periplasm]
   Genes: phoE or ompF or ompN or ompC

205. L-phenylalanine transport via diffusion (extracellular to periplasm) (PHEtex)
   L-Phenylalanine [extracellular] <=> L-Phenylalanine [periplasm]
   Genes: phoE or ompF or ompN or ompC

206. phosphate transport via diffusion (extracellular to periplasm) (PItex)
   Phosphate [extracellular] <=> Phosphate [periplasm]
   Genes: phoE or ompF or ompN or ompC

207. Pantothenate transport via diffusion (extracellular to periplasm) (PNTOtex)
   (R)-Pantothenate [extracellular] <=> (R)-Pantothenate [periplasm]
   Genes: phoE or ompF or ompN or ompC

208. propanal transport via diffusion (extracellular to periplasm) (PPALtex)
   Propanal [extracellular] <=> Propanal [periplasm]
   Genes: phoE or ompF or ompN or ompC

209. propionate transport via diffusion (PPAtex)
   Propionate (n-C3:0) [extracellular] <=> Propionate (n-C3:0) [periplasm]
   Genes: ompN or ompF or ompC or phoE

210. 3-phenylpropionate transport via diffusion (extracellular to periplasm) (PPPNtex)
   Phenylpropanoate [extracellular] <=> Phenylpropanoate [periplasm]
   Genes: phoE or ompF or ompN or ompC

211. Phosphonate transport via diffusion (extracellular to periplasm) (PPTtex)
   Phosphonate [extracellular] <=> Phosphonate [periplasm]
   Genes: phoE or ompF or ompN or ompC

212. L-Prolinylglycine transport via diffusion (extracellular to periplasm) (PROGLYtex)
   L-Prolinylglycine [extracellular] <=> L-Prolinylglycine [periplasm]
   Genes: phoE or ompF or ompN or ompC

213. L-proline transport via diffusion (extracellular to periplasm) (PROtex)
   L-Proline [extracellular] <=> L-Proline [periplasm]
   Genes: ompN or ompC or phoE or ompF

214. psicoselysine transporter via diffusion (extracellular) (PSCLYStex)
   psicoselysine [extracellular] <=> psicoselysine [periplasm]
   Genes: ompC or ompN or phoE or ompF

215. phospho-L-serine transport via diffusion (extracellular to periplasm) (PSERtex)
   O-Phospho-L-serine [extracellular] <=> O-Phospho-L-serine [periplasm]
   Genes: phoE or ompF or ompN or ompC

216. putrescine transport via diffusion (extracellular to periplasm) (PTRCtex)
   Putrescine [extracellular] <=> Putrescine [periplasm]
   Genes: phoE or ompF or ompN or ompC

217. pyridoxamine transport via diffusion (extracellular) (PYDAMtex)
   Pyridoxamine [extracellular] <=> Pyridoxamine [periplasm]
   Genes: ompC or ompF or ompN or phoE

218. pyridoxine transport via diffusion (extracellular) (PYDXNtex)
   Pyridoxine [extracellular] <=> Pyridoxine [periplasm]
   Genes: ompC or ompF or ompN or phoE

219. pyridoxal transport via diffusion (extracellular) (PYDXtex)
   Pyridoxal [extracellular] <=> Pyridoxal [periplasm]
   Genes: ompC or ompF or ompN or phoE

220. pyruvate transport via diffusion (extracellular to periplasm) (PYRtex)
   Pyruvate [extracellular] <=> Pyruvate [periplasm]
   Genes: phoE or ompF or ompN or ompC

221. Quinate transport via diffusion (extracellular to periplasm) (QUIN2tex)
   Quinate [extracellular] <=> Quinate [periplasm]
   Genes: ompC or ompN or phoE or ompF

222. Ribose 5-phosphate transport via diffusion (extracellular to periplasm) (R5Ptex)
   alpha-D-Ribose 5-phosphate [extracellular] <=> alpha-D-Ribose 5-phosphate [periplasm]
   Genes: phoE or ompF or ompN or ompC

223. ribose transport via diffusion (extracellular to periplasm) (RIBtex)
   D-Ribose [extracellular] <=> D-Ribose [periplasm]
   Genes: phoE or ompF or ompN or ompC

224. L-rhamnose transport via diffusion (extracellular to periplasm) (RMNtex)
   L-Rhamnose [extracellular] <=> L-Rhamnose [periplasm]
   Genes: ompC or phoE or ompF or ompN

225. D-sorbitol transport via diffusion (extracellular to periplasm) (SBTtex)
   D-Sorbitol [extracellular] <=> D-Sorbitol [periplasm]
   Genes: phoE or ompF or ompN or ompC

226. selenate transport via diffusion (extracellular to periplasm) (SELtex)
   Selenate [extracellular] <=> Selenate [periplasm]
   Genes: ompN or ompF or ompC or phoE

227. L-serine transport via diffusion (extracellular to periplasm) (SERtex)
   L-Serine [extracellular] <=> L-Serine [periplasm]
   Genes: phoE or ompF or ompN or ompC

228. shikimate transport via diffusion (extracellular to periplasm) (SKMtex)
   Shikimate [extracellular] <=> Shikimate [periplasm]
   Genes: phoE or ompF or ompN or ompC

229. selenite transport via diffusion (extracellular to periplasm) (SLNTtex)
   selenite [extracellular] <=> selenite [periplasm]
   Genes: ompN or ompF or ompC or phoE

230. SO2 transport via diffusion (extracellular to periplasm) (SO2tex)
   sulfur dioxide [extracellular] <=> sulfur dioxide [periplasm]
   Genes: phoE or ompF or ompN or ompC

231. sulfite transport via diffusion (extracellular to periplasm) (SO3tex)
   Sulfite [extracellular] <=> Sulfite [periplasm]
   Genes: phoE or ompF or ompN or ompC

232. sulfate transport via diffusion (extracellular to periplasm) (SO4tex)
   Sulfate [extracellular] <=> Sulfate [periplasm]
   Genes: phoE or ompF or ompN or ompC

233. spermidine transport via diffusion (extracellular to periplasm) (SPMDtex)
   Spermidine [extracellular] <=> Spermidine [periplasm]
   Genes: phoE or ompF or ompN or ompC

234. succinate transport via diffusion (extracellular to periplasm) (SUCCtex)
   Succinate [extracellular] <=> Succinate [periplasm]
   Genes: phoE or ompF or ompN or ompC

235. sucrose transport transport via diffusion (extracellular to periplasm) (SUCRtex)
   Sucrose [extracellular] <=> Sucrose [periplasm]
   Genes: phoE or ompF or ompN or ompC

236. sulfoaceate transport via diffusion (extracellular to periplasm) (SULFACtex)
   sulfoacetate [extracellular] <=> sulfoacetate [periplasm]
   Genes: ompN or ompC or phoE or ompF

237. D-tartrate transport via diffusion (extracellular to periplasm) (TARTRDtex)
   D-tartrate [extracellular] <=> D-tartrate [periplasm]
   Genes: ompN or ompC or phoE or ompF

238. Tartrate transport via diffusion (extracellular to periplasm) (TARTRtex)
   L-tartrate [extracellular] <=> L-tartrate [periplasm]
   Genes: phoE or ompF or ompN or ompC

239. taurine transport via diffusion (extracellular to periplasm) (TAURtex)
   Taurine [extracellular] <=> Taurine [periplasm]
   Genes: phoE or ompF or ompN or ompC

240. Thiocyanate transport via diffusion (extracellular to periplasm) (TCYNTtex)
   Thiocyanate [extracellular] <=> Thiocyanate [periplasm]
   Genes: phoE or ompF or ompN or ompC

241. thymidine transport via diffusion (extracellular to periplasm) (THMDtex)
   Thymidine [extracellular] <=> Thymidine [periplasm]
   Genes: phoE or ompF or ompN or ompC

242. Thiamine transport via diffusion (extracellular to periplasm) (THMtex)
   Thiamin [extracellular] <=> Thiamin [periplasm]
   Genes: phoE or ompF or ompN or ompC

243. phospho-L-threonine transport via diffusion (extracellular to periplasm) (THRPtex)
   L-Threonine O-3-phosphate [extracellular] <=> L-Threonine O-3-phosphate [periplasm]
   Genes: phoE or ompF or ompN or ompC

244. L-threonine transport via diffusion (extracellular to periplasm) (THRtex)
   L-Threonine [extracellular] <=> L-Threonine [periplasm]
   Genes: phoE or ompF or ompN or ompC

245. thymine transport via diffusion (extracellular to periplasm) (THYMtex)
   Thymine [extracellular] <=> Thymine [periplasm]
   Genes: ompF or ompN or ompC or phoE

246. Trimethylamine N-oxide transport via diffusion (extracellular to periplasm) (TMAOtex)
   Trimethylamine N-oxide [extracellular] <=> Trimethylamine N-oxide [periplasm]
   Genes: phoE or ompF or ompN or ompC

247. Trimethylamine transport via diffusion (extracellular to periplasm) (TMAtex)
   trimethylamine [extracellular] <=> trimethylamine [periplasm]
   Genes: phoE or ompF or ompN or ompC

248. trehalose transport via diffusion (extracellular to periplasm) (TREtex)
   Trehalose [extracellular] <=> Trehalose [periplasm]
   Genes: phoE or ompF or ompN or ompC

249. L-tryptophan transport via diffusion (extracellular to periplasm) (TRPtex)
   L-Tryptophan [extracellular] <=> L-Tryptophan [periplasm]
   Genes: phoE or ompF or ompN or ompC

250. thiosulfate transport via diffusion (extracellular to periplasm) (TSULtex)
   Thiosulfate [extracellular] <=> Thiosulfate [periplasm]
   Genes: phoE or ompF or ompN or ompC

251. Tetracycline transport via diffusion (extracellular to periplasm) (TTRCYCtex)
   tetracycline [extracellular] <=> tetracycline [periplasm]
   Genes: ompN or ompC or ompF or phoE

252. tungstate transport via diffusion (extracellular to periplasm) (TUNGStex)
   tungstate [extracellular] <=> tungstate [periplasm]
   Genes: ompC or ompN or phoE or ompF

253. tyramine transport via diffusion (extracellular to periplasm) (TYMtex)
   Tyramine [extracellular] <=> Tyramine [periplasm]
   Genes: phoE or ompF or ompN or ompC

254. phopho-L-tyrosine transport via diffusion (extracellular to periplasm) (TYRPtex)
   Phosphotyrosine [extracellular] <=> Phosphotyrosine [periplasm]
   Genes: ompC or phoE or ompF or ompN

255. L-tyrosine transport via diffusion (extracellular to periplasm) (TYRtex)
   L-Tyrosine [extracellular] <=> L-Tyrosine [periplasm]
   Genes: phoE or ompF or ompN or ompC

256. UDP-N-acetyl-D-glucosamine transport via diffusion (extracellular to periplasm) (UACGAMtex)
   UDP-N-acetyl-D-glucosamine [extracellular] <=> UDP-N-acetyl-D-glucosamine [periplasm]
   Genes: phoE or ompF or ompN or ompC

257. UDP-N-acetyl-D-galactosamine transport via diffusion (extracellular to periplasm) (UDPACGALtex)
   UDP-N-acetyl-D-galactosamine [extracellular] <=> UDP-N-acetyl-D-galactosamine [periplasm]
   Genes: phoE or ompF or ompN or ompC

258. UDPgalactose transport via diffusion (extracellular to periplasm) (UDPGALtex)
   UDPgalactose [extracellular] <=> UDPgalactose [periplasm]
   Genes: phoE or ompF or ompN or ompC

259. UDP-D-glucuronate transport via diffusion (extracellular to periplasm) (UDPGLCURtex)
   UDP-D-glucuronate [extracellular] <=> UDP-D-glucuronate [periplasm]
   Genes: phoE or ompF or ompN or ompC

260. UDPglucose transport via diffusion (extracellular to periplasm) (UDPGtex)
   UDPglucose [extracellular] <=> UDPglucose [periplasm]
   Genes: phoE or ompF or ompN or ompC

261. UMP transport via diffusion (extracellular to periplasm) (UMPtex)
   UMP [extracellular] <=> UMP [periplasm]
   Genes: ompF or ompN or ompC or phoE

262. uracil transport via diffusion (extracellular to periplasm) (URAtex)
   Uracil [extracellular] <=> Uracil [periplasm]
   Genes: phoE or ompF or ompN or ompC

263. Urea transport via diffusion (extracellular to periplasm) (UREAtex)
   Urea [extracellular] <=> Urea [periplasm]
   Genes: phoE or ompF or ompN or ompC

264. L-valine transport via diffusion (extracellular to periplasm) (VALtex)
   L-Valine [extracellular] <=> L-Valine [periplasm]
   Genes: phoE or ompF or ompN or ompC

265. xanthine transport via diffusion (extracellular to periplasm) (XANtex)
   Xanthine [extracellular] <=> Xanthine [periplasm]
   Genes: phoE or ompF or ompN or ompC

266. XMP transport via diffusion (extracellular to periplasm) (XMPtex)
   Xanthosine 5'-phosphate [extracellular] <=> Xanthosine 5'-phosphate [periplasm]
   Genes: phoE or ompF or ompN or ompC

267. xanthosine transport via diffusion (extracellular to periplasm) (XTSNtex)
   Xanthosine [extracellular] <=> Xanthosine [periplasm]
   Genes: phoE or ompF or ompN or ompC

268. L-xylulose transport via diffusion (extracellular to periplasm) (XYLUtex)
   L-Xylulose [extracellular] <=> L-Xylulose [periplasm]
   Genes: phoE or ompF or ompN or ompC

269. D-xylose transport via diffusion (extracellular to periplasm) (XYLtex)
   D-Xylose [extracellular] <=> D-Xylose [periplasm]
   Genes: phoE or ompF or ompN or ompC

270. zinc (Zn+2) transport via diffusion (extracellular to periplasm) (Zn2tex)
   Zinc [extracellular] <=> Zinc [periplasm]
   Genes: phoE or ompF or ompN or ompC